KBase model GCF_000204645.1: Oxidative Phosphorylation
Organism: Alicycliphilus denitrificans K601
10 reactions and 26 genes.
The model file names no subsystems; reactions are grouped by the subsystem or pathway that their identifiers have in BiGG, VMH, KEGG or MetaCyc, so a group may be only a fragment of its pathway.

reaction | equation | compartment | EC | gene rule | PMID
rxn10118_c0: hydrogenase (ubiquinone-8: 2 protons) | 2 H+ [cytosol] + H2 [cytosol] + Ubiquinone-8 [cytosol] → 2 H+ [extracellular space] + Ubiquinol-8 [cytosol] | several | 1.18.99.1 | ALIDE2_RS01820 and ALIDE2_RS02870 and ALIDE2_RS11610 | -
rxn10126_c0: succinate dehyrdogenase | FADH2 + Ubiquinone-8 → FAD + H+ + Ubiquinol-8 | cytosol | - | (ALIDE2_RS11000 and ALIDE2_RS11005) or ALIDE2_RS11015 or ALIDE2_RS11010 | -
rxn08976_c0: quinone reductase | NADH + H+ + 2-Demethylmenaquinone 8 → NAD + 2-Demethylmenaquinol 8 | cytosol | 1.6.5.2, 1.6.5.3 | ALIDE2_RS14810 | -
rxn10125_c0: NAD(P) transhydrogenase | NADH [cytosol] + NADP [cytosol] + 2 H+ [extracellular space] ⇌ NAD [cytosol] + NADPH [cytosol] + 2 H+ [cytosol] | several | 1.6.1.1 | ALIDE2_RS22300 and ALIDE2_RS22305 | -
rxn08792_c0: lactate oxidation | L-Lactate + Ubiquinone-8 → Pyruvate + Ubiquinol-8 | cytosol | 1.1.2.3 | ALIDE2_RS02885 and ALIDE2_RS05105 and ALIDE2_RS06965 and ALIDE2_RS06185 | -
rxn10120_c0: Nitrate reductase (Ubiquinol-8) | 2 H+ [cytosol] + Nitrate [cytosol] + Ubiquinol-8 [cytosol] → H2O [cytosol] + 2 H+ [extracellular space] + Nitrite [cytosol] + Ubiquinone-8 [cytosol] | several | 1.7.99.4 | ALIDE2_RS02335 and ALIDE2_RS02340 and ALIDE2_RS02325 and ALIDE2_RS02330 | -
rxn10121_c0: Nitrate reductase (Menaquinol-8) | 2 H+ [cytosol] + Nitrate [cytosol] + Menaquinol 8 [cytosol] ⇌ H2O [cytosol] + 2 H+ [extracellular space] + Nitrite [cytosol] + Menaquinone 8 [cytosol] | several | - | ALIDE2_RS12885 or (ALIDE2_RS02335 and ALIDE2_RS02340 and ALIDE2_RS02325 and ALIDE2_RS02330) | -
rxn08971_c0: NADH dehydrogenase (menaquinone-8 & 0 protons) | NADH + H+ + Menaquinone 8 → NAD + Menaquinol 8 | cytosol | 1.6.5.3 | ALIDE2_RS14810 | -
rxn10806_c0: cytochrome oxidase bd (menaquinol-8: 2 protons) | 0.5 O2 [cytosol] + 2 H+ [cytosol] + Menaquinol 8 [cytosol] → H2O [cytosol] + 2 H+ [extracellular space] + Menaquinone 8 [cytosol] | several | - | ALIDE2_RS04280 or ALIDE2_RS11200 or ALIDE2_RS11610 or ALIDE2_RS04275 or ALIDE2_RS11190 or ALIDE2_RS11615 or ALIDE2_RS11015 or ALIDE2_RS11185 or ALIDE2_RS11195 | -
rxn08793_c0: L-Lactate dehydrogenase (menaquinone) | L-Lactate + Menaquinone 8 → Pyruvate + Menaquinol 8 | cytosol | 1.1.2.3 | ALIDE2_RS02885 and ALIDE2_RS05105 and ALIDE2_RS06965 and ALIDE2_RS06185 | -

Genes: ALIDE2_RS01820, ALIDE2_RS02870, ALIDE2_RS11610, ALIDE2_RS11000, ALIDE2_RS11005, ALIDE2_RS11015, ALIDE2_RS11010, ALIDE2_RS14810, ALIDE2_RS22300, ALIDE2_RS22305, ALIDE2_RS02885, ALIDE2_RS05105, ALIDE2_RS06965, ALIDE2_RS06185, ALIDE2_RS12885, ALIDE2_RS02335, ALIDE2_RS02340, ALIDE2_RS02325, ALIDE2_RS02330, ALIDE2_RS04280, ALIDE2_RS11200, ALIDE2_RS04275, ALIDE2_RS11190, ALIDE2_RS11615, ALIDE2_RS11185, ALIDE2_RS11195